One subsystem of 2_Group2_ENRICHMENT (AuReMe/MeneVal), a genome-scale metabolic model of an organism or community that the file does not name: 3 reactions.
The model file names no subsystems; reactions are grouped by the subsystem or pathway that their identifiers have in BiGG, VMH, KEGG or MetaCyc, so a group may be only a fragment of its pathway.

reaction | equation | compartment | EC | gene rule | PMID
RXN-22315 | arsenous acid <-> H+ + arsenite | cytosol | - | - | -
RXN-22316 | arsenite <-> arsenite2- + H+ | cytosol | - | - | -
RXN-22317 | arsenite2- <-> H+ + arsenite3- | cytosol | - | - | -

Subsystem: arsenic detoxification (yeast)